Reactions with no subsystem in Komagataella phaffii GS115 (part 52 of 115)
Subsystem of modelPP_galactosidase (edkerk/pcSecYeastSpecies), a genome-scale metabolic model of Komagataella phaffii GS115. It holds 18090 reactions and 849 genes.

10240. TRNAPSURIm_no_1_fwd_complex_formation
   PAS_chr2-1_0777_folding => TRNAPSURIm_no_1_fwd_complex  (cytoplasm)

10241. TRNAPSURIm_no_1_rvs_complex_formation
   PAS_chr2-1_0777_folding => TRNAPSURIm_no_1_rvs_complex  (cytoplasm)

10242. 4NPHPP_no_1_fwd_complex_formation
   PAS_chr2-2_0034_folding => 4NPHPP_no_1_fwd_complex  (cytoplasm)

10243. ARDENDR_no_1_fwd_complex_formation
   PAS_chr3_0014_folding => ARDENDR_no_1_fwd_complex  (cytoplasm)

10244. ARDENDR_no_2_fwd_complex_formation
   PAS_chr3_0446_folding => ARDENDR_no_2_fwd_complex  (cytoplasm)

10245. ARDENDR_no_3_fwd_complex_formation
   PAS_chr3_0447_folding => ARDENDR_no_3_fwd_complex  (cytoplasm)

10246. ARDENDR_no_4_fwd_complex_formation
   PAS_chr3_0448_folding => ARDENDR_no_4_fwd_complex  (cytoplasm)

10247. ARDENDR_no_5_fwd_complex_formation
   PAS_chr3_0449_folding => ARDENDR_no_5_fwd_complex  (cytoplasm)

10248. ARDENDR_no_6_fwd_complex_formation
   PAS_chr4_0336_folding => ARDENDR_no_6_fwd_complex  (cytoplasm)

10249. ARGTRNATR_no_1_fwd_complex_formation
   PAS_chr4_0401_folding => ARGTRNATR_no_1_fwd_complex  (cytoplasm)

10250. 4HTHBDH_no_1_fwd_complex_formation
   PAS_chr1-4_0110_folding => 4HTHBDH_no_1_fwd_complex  (cytoplasm)

10251. 4HTHBDH_no_1_rvs_complex_formation
   PAS_chr1-4_0110_folding => 4HTHBDH_no_1_rvs_complex  (cytoplasm)

10252. UPPDC2_no_1_fwd_complex_formation
   PAS_chr3_0954_folding => UPPDC2_no_1_fwd_complex  (cytoplasm)

10253. BTNAPOCL_no_1_fwd_complex_formation
   PAS_chr3_0569_folding => BTNAPOCL_no_1_fwd_complex  (cytoplasm)

10254. DHDPP_no_1_fwd_complex_formation
   PAS_chr4_0818_folding => DHDPP_no_1_fwd_complex  (cytoplasm)

10255. DHDPP_no_2_fwd_complex_formation
   PAS_chr1-1_0424_folding => DHDPP_no_2_fwd_complex  (cytoplasm)

10256. 5HIURATEH_no_1_fwd_complex_formation
   PAS_chr1-4_0329_folding => 5HIURATEH_no_1_fwd_complex  (cytoplasm)

10257. MI3PS_no_1_fwd_complex_formation
   PAS_chr2-2_0113_folding => MI3PS_no_1_fwd_complex  (cytoplasm)

10258. DKMPPDb_no_1_fwd_complex_formation
   PAS_chr2-1_0422_folding => DKMPPDb_no_1_fwd_complex  (cytoplasm)

10259. DKMPPDa_no_1_fwd_complex_formation
   PAS_chr2-2_0446_folding => DKMPPDa_no_1_fwd_complex  (cytoplasm)

10260. SERSECTRSm_no_1_fwd_complex_formation
   PAS_chr1-4_0463_folding => SERSECTRSm_no_1_fwd_complex  (cytoplasm)

10261. APCADVS_no_1_fwd_complex_formation
   PAS_chr2-1_0885_folding => APCADVS_no_1_fwd_complex  (cytoplasm)

10262. SLD_no_1_fwd_complex_formation
   PAS_chr2-1_0360_folding => SLD_no_1_fwd_complex  (cytoplasm)

10263. SLD_no_1_rvs_complex_formation
   PAS_chr2-1_0360_folding => SLD_no_1_rvs_complex  (cytoplasm)

10264. 16MANASE_no_1_fwd_complex_formation
   PAS_chr4_0790_folding => 16MANASE_no_1_fwd_complex  (cytoplasm)

10265. 16MANASE_no_1_rvs_complex_formation
   PAS_chr4_0790_folding => 16MANASE_no_1_rvs_complex  (cytoplasm)

10266. 34HPPOR_no_1_fwd_complex_formation
   PAS_chr4_0335_folding => 34HPPOR_no_1_fwd_complex  (cytoplasm)

10267. FLDO_no_1_fwd_complex_formation
   PAS_chr3_0377_folding => FLDO_no_1_fwd_complex  (cytoplasm)

10268. FLDO_no_2_fwd_complex_formation
   PAS_chr1-4_0139_folding => FLDO_no_2_fwd_complex  (cytoplasm)

10269. FTHFCLm_no_1_fwd_complex_formation
   PAS_chr4_0247_folding => FTHFCLm_no_1_fwd_complex  (cytoplasm)

10270. NTP3_no_1_fwd_complex_formation
   PAS_chr1-4_0015_folding => NTP3_no_1_fwd_complex  (cytoplasm)

10271. RNA_no_3_fwd_complex_formation
   PAS_chr2-1_0223_folding => RNA_no_3_fwd_complex  (cytoplasm)

10272. RNA_no_5_fwd_complex_formation
   PAS_chr2-2_0309_folding => RNA_no_5_fwd_complex  (cytoplasm)

10273. RNA_no_11_fwd_complex_formation
   PAS_chr4_0344_folding => RNA_no_11_fwd_complex  (cytoplasm)

10274. ACACT9p_no_1_fwd_complex_formation
   PAS_chr2-2_0267_folding => ACACT9p_no_1_fwd_complex  (cytoplasm)

10275. ACACT9p_no_3_fwd_complex_formation
   PAS_chr1-3_0016_folding => ACACT9p_no_3_fwd_complex  (cytoplasm)

10276. LGTHL_no_1_fwd_complex_formation
   PAS_chr4_0842_folding => LGTHL_no_1_fwd_complex  (cytoplasm)

10277. PDE1_no_2_fwd_complex_formation
   PAS_chr1-4_0566_folding => PDE1_no_2_fwd_complex  (cytoplasm)

10278. 13BGH_no_1_fwd_complex_formation
   PAS_chr1-4_0082_folding => 13BGH_no_1_fwd_complex  (cytoplasm)

10279. 3HAO_no_1_fwd_complex_formation
   PAS_chr2-2_0311_folding => 3HAO_no_1_fwd_complex  (cytoplasm)

10280. AATA_no_1_fwd_complex_formation
   PAS_chr1-4_0608_folding => AATA_no_1_fwd_complex  (cytoplasm)

10281. AATA_no_1_rvs_complex_formation
   PAS_chr1-4_0608_folding => AATA_no_1_rvs_complex  (cytoplasm)

10282. ABTA_no_1_fwd_complex_formation
   PAS_chr4_0677_folding => ABTA_no_1_fwd_complex  (cytoplasm)

10283. ABTA_no_2_fwd_complex_formation
   PAS_chr2-1_0107_folding => ABTA_no_2_fwd_complex  (cytoplasm)

10284. ABUTDm_no_2_fwd_complex_formation
   PAS_chr3_0987_folding => ABUTDm_no_2_fwd_complex  (cytoplasm)

10285. ABUTDm_no_3_fwd_complex_formation
   PAS_chr4_0043_folding => ABUTDm_no_3_fwd_complex  (cytoplasm)

10286. ABUTDm_no_4_fwd_complex_formation
   PAS_chr4_0470_folding => ABUTDm_no_4_fwd_complex  (cytoplasm)

10287. ACACT4p_no_1_fwd_complex_formation
   PAS_chr2-2_0267_folding => ACACT4p_no_1_fwd_complex  (cytoplasm)

10288. ACACT4p_no_3_fwd_complex_formation
   PAS_chr1-3_0016_folding => ACACT4p_no_3_fwd_complex  (cytoplasm)

10289. ACACT5p_no_1_fwd_complex_formation
   PAS_chr2-2_0267_folding => ACACT5p_no_1_fwd_complex  (cytoplasm)

10290. ACACT5p_no_3_fwd_complex_formation
   PAS_chr1-3_0016_folding => ACACT5p_no_3_fwd_complex  (cytoplasm)

10291. ACACT6p_no_1_fwd_complex_formation
   PAS_chr2-2_0267_folding => ACACT6p_no_1_fwd_complex  (cytoplasm)

10292. ACACT6p_no_3_fwd_complex_formation
   PAS_chr1-3_0016_folding => ACACT6p_no_3_fwd_complex  (cytoplasm)

10293. ACACT7p_no_1_fwd_complex_formation
   PAS_chr2-2_0267_folding => ACACT7p_no_1_fwd_complex  (cytoplasm)

10294. ACACT7p_no_3_fwd_complex_formation
   PAS_chr1-3_0016_folding => ACACT7p_no_3_fwd_complex  (cytoplasm)

10295. ACACT8p_no_1_fwd_complex_formation
   PAS_chr2-2_0267_folding => ACACT8p_no_1_fwd_complex  (cytoplasm)

10296. ACACT8p_no_3_fwd_complex_formation
   PAS_chr1-3_0016_folding => ACACT8p_no_3_fwd_complex  (cytoplasm)

10297. ACCOACr_no_1_fwd_complex_formation
   PAS_chr1-4_0249_folding => ACCOACr_no_1_fwd_complex  (cytoplasm)

10298. ACCOACr_no_1_rvs_complex_formation
   PAS_chr1-4_0249_folding => ACCOACr_no_1_rvs_complex  (cytoplasm)

10299. ACGAM6PS_no_1_fwd_complex_formation
   PAS_chr4_0060_folding => ACGAM6PS_no_1_fwd_complex  (cytoplasm)

10300. ACGAM6PS_no_1_rvs_complex_formation
   PAS_chr4_0060_folding => ACGAM6PS_no_1_rvs_complex  (cytoplasm)

10301. ACOATAm_no_4_fwd_complex_formation
   PAS_chr2-1_0224_folding => ACOATAm_no_4_fwd_complex  (cytoplasm)

10302. ACOATAm_no_4_rvs_complex_formation
   PAS_chr2-1_0224_folding => ACOATAm_no_4_rvs_complex  (cytoplasm)

10303. ACS_no_1_fwd_complex_formation
   PAS_chr3_0403_folding => ACS_no_1_fwd_complex  (cytoplasm)

10304. ACS_no_2_fwd_complex_formation
   PAS_chr2-1_0767_folding => ACS_no_2_fwd_complex  (cytoplasm)

10305. ADCL_no_1_fwd_complex_formation
   PAS_chr4_0940_folding => ADCL_no_1_fwd_complex  (cytoplasm)

10306. ADCS_no_1_fwd_complex_formation
   PAS_chr2-2_0075_folding => ADCS_no_1_fwd_complex  (cytoplasm)

10307. ADMDC_no_1_fwd_complex_formation
   PAS_chr2-1_0202_folding => ADMDC_no_1_fwd_complex  (cytoplasm)

10308. ADNCYC_no_1_fwd_complex_formation
   PAS_chr1-4_0566_folding => ADNCYC_no_1_fwd_complex  (cytoplasm)

10309. ADNCYC_no_2_fwd_complex_formation
   PAS_chr4_0356_folding => ADNCYC_no_2_fwd_complex  (cytoplasm)

10310. ADNK1_no_1_fwd_complex_formation
   PAS_chr2-2_0162_folding => ADNK1_no_1_fwd_complex  (cytoplasm)

10311. ADPT_no_1_fwd_complex_formation
   PAS_chr3_1138_folding => ADPT_no_1_fwd_complex  (cytoplasm)

10312. ADSK_no_1_fwd_complex_formation
   PAS_chr3_0667_folding => ADSK_no_1_fwd_complex  (cytoplasm)

10313. ADSL1r_no_1_fwd_complex_formation
   PAS_chr2-2_0329_folding => ADSL1r_no_1_fwd_complex  (cytoplasm)

10314. ADSL1r_no_1_rvs_complex_formation
   PAS_chr2-2_0329_folding => ADSL1r_no_1_rvs_complex  (cytoplasm)

10315. ADSL2r_no_1_fwd_complex_formation
   PAS_chr2-2_0329_folding => ADSL2r_no_1_fwd_complex  (cytoplasm)

10316. ADSL2r_no_1_rvs_complex_formation
   PAS_chr2-2_0329_folding => ADSL2r_no_1_rvs_complex  (cytoplasm)

10317. ADSS_no_1_fwd_complex_formation
   PAS_chr4_0613_folding => ADSS_no_1_fwd_complex  (cytoplasm)

10318. AHCi_no_1_fwd_complex_formation
   PAS_chr3_0890_folding => AHCi_no_1_fwd_complex  (cytoplasm)

10319. AICART_no_1_fwd_complex_formation
   PAS_chr2-1_0660_folding => AICART_no_1_fwd_complex  (cytoplasm)

10320. AICART_no_1_rvs_complex_formation
   PAS_chr2-1_0660_folding => AICART_no_1_rvs_complex  (cytoplasm)

10321. AIRCr_no_1_fwd_complex_formation
   PAS_chr3_0085_folding => AIRCr_no_1_fwd_complex  (cytoplasm)

10322. AIRCr_no_1_rvs_complex_formation
   PAS_chr3_0085_folding => AIRCr_no_1_rvs_complex  (cytoplasm)

10323. ALCD19y_no_1_fwd_complex_formation
   PAS_chr3_0744_folding => ALCD19y_no_1_fwd_complex  (cytoplasm)

10324. ALCD19y_no_2_fwd_complex_formation
   PAS_chr1-1_0360_folding => ALCD19y_no_2_fwd_complex  (cytoplasm)

10325. ALCD2x_no_1_fwd_complex_formation
   PAS_chr3_0006_folding => ALCD2x_no_1_fwd_complex  (cytoplasm)

10326. ALCD2x_no_1_rvs_complex_formation
   PAS_chr3_0006_folding => ALCD2x_no_1_rvs_complex  (cytoplasm)

10327. ALCD2x_no_2_fwd_complex_formation
   PAS_chr1-1_0357_folding => ALCD2x_no_2_fwd_complex  (cytoplasm)

10328. ALCD2x_no_2_rvs_complex_formation
   PAS_chr1-1_0357_folding => ALCD2x_no_2_rvs_complex  (cytoplasm)

10329. ALCD2x_no_3_fwd_complex_formation
   PAS_chr4_0576_folding => ALCD2x_no_3_fwd_complex  (cytoplasm)

10330. ALCD2x_no_3_rvs_complex_formation
   PAS_chr4_0576_folding => ALCD2x_no_3_rvs_complex  (cytoplasm)

10331. ALDD19x_no_1_fwd_complex_formation
   PAS_chr2-1_0453_folding => ALDD19x_no_1_fwd_complex  (cytoplasm)

10332. ALDD2xm_no_2_fwd_complex_formation
   PAS_chr3_0987_folding => ALDD2xm_no_2_fwd_complex  (cytoplasm)

10333. ALDD2xm_no_3_fwd_complex_formation
   PAS_chr4_0043_folding => ALDD2xm_no_3_fwd_complex  (cytoplasm)

10334. ALDD2xm_no_4_fwd_complex_formation
   PAS_chr4_0470_folding => ALDD2xm_no_4_fwd_complex  (cytoplasm)

10335. ALLTAHr_no_1_fwd_complex_formation
   PAS_chr2-1_0749_folding => ALLTAHr_no_1_fwd_complex  (cytoplasm)

10336. ALLTAHr_no_1_rvs_complex_formation
   PAS_chr2-1_0749_folding => ALLTAHr_no_1_rvs_complex  (cytoplasm)

10337. ALLTNr_no_1_fwd_complex_formation
   PAS_chr1-3_0023_folding => ALLTNr_no_1_fwd_complex  (cytoplasm)

10338. ALLTNr_no_1_rvs_complex_formation
   PAS_chr1-3_0023_folding => ALLTNr_no_1_rvs_complex  (cytoplasm)

10339. ALPHNH_no_1_fwd_complex_formation
   PAS_chr4_0173_folding => ALPHNH_no_1_fwd_complex  (cytoplasm)

10340. AMID3_no_1_fwd_complex_formation
   PAS_chr3_0283_folding => AMID3_no_1_fwd_complex  (cytoplasm)

10341. ANPRT_no_1_fwd_complex_formation
   PAS_chr4_0294_folding => ANPRT_no_1_fwd_complex  (cytoplasm)

10342. ANS_no_1_fwd_complex_formation
   PAS_chr3_0962_folding => ANS_no_1_fwd_complex  (cytoplasm)

10343. ANS_no_2_fwd_complex_formation
   PAS_chr2-1_0158_folding => ANS_no_2_fwd_complex  (cytoplasm)

10344. ANS_no_3_fwd_complex_formation
   PAS_chr2-2_0075_folding => ANS_no_3_fwd_complex  (cytoplasm)

10345. ARGN_no_1_fwd_complex_formation
   PAS_chr2-2_0288_folding => ARGN_no_1_fwd_complex  (cytoplasm)

10346. ARGN_no_2_fwd_complex_formation
   PAS_chr4_0684_folding => ARGN_no_2_fwd_complex  (cytoplasm)

10347. ARGSL_no_1_fwd_complex_formation
   PAS_chr1-1_0389_folding => ARGSL_no_1_fwd_complex  (cytoplasm)

10348. ARGSL_no_1_rvs_complex_formation
   PAS_chr1-1_0389_folding => ARGSL_no_1_rvs_complex  (cytoplasm)

10349. ARGSSr_no_1_fwd_complex_formation
   PAS_chr3_0216_folding => ARGSSr_no_1_fwd_complex  (cytoplasm)

10350. ARGSSr_no_1_rvs_complex_formation
   PAS_chr3_0216_folding => ARGSSr_no_1_rvs_complex  (cytoplasm)

10351. ARGTRS_no_1_fwd_complex_formation
   PAS_chr3_0166_folding => ARGTRS_no_1_fwd_complex  (cytoplasm)

10352. ARGTRSm_no_1_fwd_complex_formation
   PAS_chr3_0166_folding => ARGTRSm_no_1_fwd_complex  (cytoplasm)

10353. ASADi_no_1_fwd_complex_formation
   PAS_chr3_0471_folding => ASADi_no_1_fwd_complex  (cytoplasm)

10354. ASNN_no_1_fwd_complex_formation
   PAS_chr3_0591_folding => ASNN_no_1_fwd_complex  (cytoplasm)

10355. ASNS1_no_1_fwd_complex_formation
   PAS_chr3_0675_folding => ASNS1_no_1_fwd_complex  (cytoplasm)

10356. ASNS1_no_2_fwd_complex_formation
   PAS_chr3_0199_folding => ASNS1_no_2_fwd_complex  (cytoplasm)

10357. ASNTRS_no_1_fwd_complex_formation
   PAS_chr1-1_0390_folding => ASNTRS_no_1_fwd_complex  (cytoplasm)

10358. ASPCT_no_1_fwd_complex_formation
   PAS_chr2-2_0142_folding => ASPCT_no_1_fwd_complex  (cytoplasm)

10359. ASPKi_no_1_fwd_complex_formation
   PAS_chr4_0150_folding => ASPKi_no_1_fwd_complex  (cytoplasm)

10360. ASPTA_no_1_fwd_complex_formation
   PAS_chr4_0974_folding => ASPTA_no_1_fwd_complex  (cytoplasm)

10361. ASPTA_no_1_rvs_complex_formation
   PAS_chr4_0974_folding => ASPTA_no_1_rvs_complex  (cytoplasm)

10362. ASPTAp_no_1_fwd_complex_formation
   PAS_chr4_0974_folding => ASPTAp_no_1_fwd_complex  (cytoplasm)

10363. ASPTAp_no_1_rvs_complex_formation
   PAS_chr4_0974_folding => ASPTAp_no_1_rvs_complex  (cytoplasm)

10364. ASPTRS_no_1_fwd_complex_formation
   PAS_chr1-4_0095_folding => ASPTRS_no_1_fwd_complex  (cytoplasm)

10365. ATPATF1_no_1_fwd_complex_formation
   PAS_chr1-1_0323_folding => ATPATF1_no_1_fwd_complex  (cytoplasm)

10366. ATPPRT_no_1_fwd_complex_formation
   PAS_chr1-4_0234_folding => ATPPRT_no_1_fwd_complex  (cytoplasm)

10367. BACCL_no_1_fwd_complex_formation
   PAS_chr3_0569_folding => BACCL_no_1_fwd_complex  (cytoplasm)

10368. BPNT_no_1_fwd_complex_formation
   PAS_chr2-1_0547_folding => BPNT_no_1_fwd_complex  (cytoplasm)

10369. C3STDH1_no_1_fwd_complex_formation
   PAS_chr1-4_0604_folding => C3STDH1_no_1_fwd_complex  (cytoplasm)

10370. C3STKR1_no_1_fwd_complex_formation
   PAS_chr2-1_0628_folding => C3STKR1_no_1_fwd_complex  (cytoplasm)

10371. CBPS_no_2_fwd_complex_formation
   PAS_chr2-2_0142_folding => CBPS_no_2_fwd_complex  (cytoplasm)

10372. CHOLK_no_1_fwd_complex_formation
   PAS_chr1-4_0390_folding => CHOLK_no_1_fwd_complex  (cytoplasm)

10373. CHORM_no_1_fwd_complex_formation
   PAS_chr4_0437_folding => CHORM_no_1_fwd_complex  (cytoplasm)

10374. CHORM_no_2_fwd_complex_formation
   PAS_chr4_0050_folding => CHORM_no_2_fwd_complex  (cytoplasm)

10375. CHORS_no_1_fwd_complex_formation
   PAS_chr2-1_0637_folding => CHORS_no_1_fwd_complex  (cytoplasm)

10376. CHRPL_no_1_fwd_complex_formation
   PAS_chr2-2_0075_folding => CHRPL_no_1_fwd_complex  (cytoplasm)

10377. CHRPL_no_2_fwd_complex_formation
   PAS_chr3_0962_folding => CHRPL_no_2_fwd_complex  (cytoplasm)

10378. CPPPGO_no_1_fwd_complex_formation
   PAS_chr3_0943_folding => CPPPGO_no_1_fwd_complex  (cytoplasm)

10379. CSNATr_no_1_fwd_complex_formation
   PAS_chr1-4_0074_folding => CSNATr_no_1_fwd_complex  (cytoplasm)

10380. CSNATr_no_1_rvs_complex_formation
   PAS_chr1-4_0074_folding => CSNATr_no_1_rvs_complex  (cytoplasm)

10381. CSNATr_no_2_fwd_complex_formation
   PAS_chr3_0761_folding => CSNATr_no_2_fwd_complex  (cytoplasm)

10382. CSNATr_no_2_rvs_complex_formation
   PAS_chr3_0761_folding => CSNATr_no_2_rvs_complex  (cytoplasm)

10383. CSND_no_1_fwd_complex_formation
   PAS_chr2-1_0047_folding => CSND_no_1_fwd_complex  (cytoplasm)

10384. CYSTGL_no_1_fwd_complex_formation
   PAS_chr1-4_0489_folding => CYSTGL_no_1_fwd_complex  (cytoplasm)

10385. CYSTL_no_1_fwd_complex_formation
   PAS_chr2-1_0358_folding => CYSTL_no_1_fwd_complex  (cytoplasm)

10386. CYSTS_no_1_fwd_complex_formation
   PAS_chr2-2_0137_folding => CYSTS_no_1_fwd_complex  (cytoplasm)

10387. CYTD_no_1_fwd_complex_formation
   PAS_chr3_0726_folding => CYTD_no_1_fwd_complex  (cytoplasm)

10388. CYTDK2_no_1_fwd_complex_formation
   PAS_chr2-1_0770_folding => CYTDK2_no_1_fwd_complex  (cytoplasm)

10389. CYTK1_no_1_fwd_complex_formation
   PAS_chr2-1_0543_folding => CYTK1_no_1_fwd_complex  (cytoplasm)

10390. CYTK1_no_1_rvs_complex_formation
   PAS_chr2-1_0543_folding => CYTK1_no_1_rvs_complex  (cytoplasm)

10391. CYTK2_no_1_fwd_complex_formation
   PAS_chr2-1_0543_folding => CYTK2_no_1_fwd_complex  (cytoplasm)

10392. CYTK2_no_1_rvs_complex_formation
   PAS_chr2-1_0543_folding => CYTK2_no_1_rvs_complex  (cytoplasm)

10393. DADK_no_1_fwd_complex_formation
   PAS_chr3_0257_folding => DADK_no_1_fwd_complex  (cytoplasm)

10394. DADK_no_1_rvs_complex_formation
   PAS_chr3_0257_folding => DADK_no_1_rvs_complex  (cytoplasm)

10395. DAGPYP_PP_no_3_fwd_complex_formation
   PAS_chr3_0512_folding => DAGPYP_PP_no_3_fwd_complex  (cytoplasm)

10396. DAGPYPer_PP_no_2_fwd_complex_formation
   PAS_chr3_0512_folding => DAGPYPer_PP_no_2_fwd_complex  (cytoplasm)

10397. DB4PS_no_1_fwd_complex_formation
   PAS_chr3_0167_folding => DB4PS_no_1_fwd_complex  (cytoplasm)

10398. DDPA_no_1_fwd_complex_formation
   PAS_chr1-4_0218_folding => DDPA_no_1_fwd_complex  (cytoplasm)

10399. DDPA_no_2_fwd_complex_formation
   PAS_chr3_0936_folding => DDPA_no_2_fwd_complex  (cytoplasm)

10400. DDPA_no_3_fwd_complex_formation
   PAS_chr2-1_0473_folding => DDPA_no_3_fwd_complex  (cytoplasm)

10401. DGK1_no_1_fwd_complex_formation
   PAS_chr2-2_0219_folding => DGK1_no_1_fwd_complex  (cytoplasm)

10402. DGK1_no_1_rvs_complex_formation
   PAS_chr2-2_0219_folding => DGK1_no_1_rvs_complex  (cytoplasm)

10403. DHAK_no_1_fwd_complex_formation
   PAS_chr3_0841_folding => DHAK_no_1_fwd_complex  (cytoplasm)

10404. DHFRi_no_1_fwd_complex_formation
   PAS_chr1-4_0697_folding => DHFRi_no_1_fwd_complex  (cytoplasm)

10405. DHFS_no_1_fwd_complex_formation
   PAS_chr1-4_0009_folding => DHFS_no_1_fwd_complex  (cytoplasm)

10406. DHFS_no_2_fwd_complex_formation
   PAS_chr4_0196_folding => DHFS_no_2_fwd_complex  (cytoplasm)

10407. DHNPAm_no_1_fwd_complex_formation
   PAS_chr2-2_0302_folding => DHNPAm_no_1_fwd_complex  (cytoplasm)

10408. DHORTS_no_1_fwd_complex_formation
   PAS_chr2-2_0142_folding => DHORTS_no_1_fwd_complex  (cytoplasm)

10409. DHORTS_no_1_rvs_complex_formation
   PAS_chr2-2_0142_folding => DHORTS_no_1_rvs_complex  (cytoplasm)

10410. DHORTS_no_2_fwd_complex_formation
   PAS_chr2-1_0593_folding => DHORTS_no_2_fwd_complex  (cytoplasm)

10411. DHORTS_no_2_rvs_complex_formation
   PAS_chr2-1_0593_folding => DHORTS_no_2_rvs_complex  (cytoplasm)

10412. DHQS_no_1_fwd_complex_formation
   PAS_chr3_0506_folding => DHQS_no_1_fwd_complex  (cytoplasm)

10413. DHQTi_no_1_fwd_complex_formation
   PAS_chr3_0506_folding => DHQTi_no_1_fwd_complex  (cytoplasm)

10414. DIPS_no_1_fwd_complex_formation
   PAS_chr2-1_0577_folding => DIPS_no_1_fwd_complex  (cytoplasm)

10415. DMATT_no_1_fwd_complex_formation
   PAS_chr1-4_0314_folding => DMATT_no_1_fwd_complex  (cytoplasm)

10416. DMATT_no_2_fwd_complex_formation
   PAS_chr3_1007_folding => DMATT_no_2_fwd_complex  (cytoplasm)

10417. DPMVD_no_1_fwd_complex_formation
   PAS_chr1-4_0003_folding => DPMVD_no_1_fwd_complex  (cytoplasm)

10418. DPR_no_1_fwd_complex_formation
   PAS_chr4_0968_folding => DPR_no_1_fwd_complex  (cytoplasm)

10419. DTMPK_no_1_fwd_complex_formation
   PAS_chr3_0262_folding => DTMPK_no_1_fwd_complex  (cytoplasm)

10420. DTMPK_no_1_rvs_complex_formation
   PAS_chr3_0262_folding => DTMPK_no_1_rvs_complex  (cytoplasm)

10421. DUTPDP_no_1_fwd_complex_formation
   PAS_chr3_1255_folding => DUTPDP_no_1_fwd_complex  (cytoplasm)

10422. DUTPDP_no_2_fwd_complex_formation
   PAS_chr2-1_0478_folding => DUTPDP_no_2_fwd_complex  (cytoplasm)

10423. ECOAH11p_no_2_fwd_complex_formation
   PAS_chr4_0338_folding => ECOAH11p_no_2_fwd_complex  (cytoplasm)

10424. ECOAH11p_no_2_rvs_complex_formation
   PAS_chr4_0338_folding => ECOAH11p_no_2_rvs_complex  (cytoplasm)

10425. ECOAH4p_no_2_fwd_complex_formation
   PAS_chr4_0338_folding => ECOAH4p_no_2_fwd_complex  (cytoplasm)

10426. ECOAH4p_no_2_rvs_complex_formation
   PAS_chr4_0338_folding => ECOAH4p_no_2_rvs_complex  (cytoplasm)

10427. ECOAH5p_no_2_fwd_complex_formation
   PAS_chr4_0338_folding => ECOAH5p_no_2_fwd_complex  (cytoplasm)

10428. ECOAH5p_no_2_rvs_complex_formation
   PAS_chr4_0338_folding => ECOAH5p_no_2_rvs_complex  (cytoplasm)

10429. ECOAH6p_no_2_fwd_complex_formation
   PAS_chr4_0338_folding => ECOAH6p_no_2_fwd_complex  (cytoplasm)

10430. ECOAH6p_no_2_rvs_complex_formation
   PAS_chr4_0338_folding => ECOAH6p_no_2_rvs_complex  (cytoplasm)

10431. ECOAH7p_no_2_fwd_complex_formation
   PAS_chr4_0338_folding => ECOAH7p_no_2_fwd_complex  (cytoplasm)

10432. ECOAH7p_no_2_rvs_complex_formation
   PAS_chr4_0338_folding => ECOAH7p_no_2_rvs_complex  (cytoplasm)

10433. ECOAH8p_no_2_fwd_complex_formation
   PAS_chr4_0338_folding => ECOAH8p_no_2_fwd_complex  (cytoplasm)

10434. ECOAH8p_no_2_rvs_complex_formation
   PAS_chr4_0338_folding => ECOAH8p_no_2_rvs_complex  (cytoplasm)

10435. EHGLAT_no_2_fwd_complex_formation
   PAS_chr4_0974_folding => EHGLAT_no_2_fwd_complex  (cytoplasm)

10436. ENO_no_1_fwd_complex_formation
   PAS_chr3_0082_folding => ENO_no_1_fwd_complex  (cytoplasm)

10437. ENO_no_1_rvs_complex_formation
   PAS_chr3_0082_folding => ENO_no_1_rvs_complex  (cytoplasm)

10438. ETHAK_no_1_fwd_complex_formation
   PAS_chr1-4_0390_folding => ETHAK_no_1_fwd_complex  (cytoplasm)

10439. FACOAL160_no_1_fwd_complex_formation
   PAS_chr2-1_0785_folding => FACOAL160_no_1_fwd_complex  (cytoplasm)

10440. FACOAL160_no_2_fwd_complex_formation
   PAS_chr4_0352_folding => FACOAL160_no_2_fwd_complex  (cytoplasm)

10441. FACOAL181_no_1_fwd_complex_formation
   PAS_chr2-1_0785_folding => FACOAL181_no_1_fwd_complex  (cytoplasm)

10442. FACOAL181_no_2_fwd_complex_formation
   PAS_chr4_0352_folding => FACOAL181_no_2_fwd_complex  (cytoplasm)

10443. FACOAL182_no_1_fwd_complex_formation
   PAS_chr2-1_0785_folding => FACOAL182_no_1_fwd_complex  (cytoplasm)

10444. FACOAL182_no_2_fwd_complex_formation
   PAS_chr4_0352_folding => FACOAL182_no_2_fwd_complex  (cytoplasm)

10445. FBP26_no_1_fwd_complex_formation
   PAS_chr2-1_0110_folding => FBP26_no_1_fwd_complex  (cytoplasm)

10446. FBP26_no_2_fwd_complex_formation
   PAS_chr2-1_0870_folding => FBP26_no_2_fwd_complex  (cytoplasm)

10447. FDH_no_1_fwd_complex_formation
   PAS_chr3_0932_folding => FDH_no_1_fwd_complex  (cytoplasm)

10448. FDH_no_2_fwd_complex_formation
   PAS_chr4_0593_folding => FDH_no_2_fwd_complex  (cytoplasm)

10449. FMNAT_no_1_fwd_complex_formation
   PAS_chr1-3_0240_folding => FMNAT_no_1_fwd_complex  (cytoplasm)

10450. FRTT_no_1_fwd_complex_formation
   PAS_chr3_1007_folding => FRTT_no_1_fwd_complex  (cytoplasm)

10451. FTHFCL_no_1_fwd_complex_formation
   PAS_chr4_0247_folding => FTHFCL_no_1_fwd_complex  (cytoplasm)

10452. G3PT_no_1_fwd_complex_formation
   PAS_chr2-1_0016_folding => G3PT_no_1_fwd_complex  (cytoplasm)

10453. G5SD_no_1_fwd_complex_formation
   PAS_chr4_0665_folding => G5SD_no_1_fwd_complex  (cytoplasm)

10454. G6PDH2_no_1_fwd_complex_formation
   PAS_chr2-1_0308_folding => G6PDH2_no_1_fwd_complex  (cytoplasm)

10455. GALU_no_1_fwd_complex_formation
   PAS_chr1-3_0122_folding => GALU_no_1_fwd_complex  (cytoplasm)

10456. GALU_no_1_rvs_complex_formation
   PAS_chr1-3_0122_folding => GALU_no_1_rvs_complex  (cytoplasm)

10457. GAPD_no_1_fwd_complex_formation
   PAS_chr2-1_0437_folding => GAPD_no_1_fwd_complex  (cytoplasm)

10458. GAPD_no_1_rvs_complex_formation
   PAS_chr2-1_0437_folding => GAPD_no_1_rvs_complex  (cytoplasm)

10459. GARFTi_no_1_fwd_complex_formation
   PAS_chr2-1_0121_folding => GARFTi_no_1_fwd_complex  (cytoplasm)

10460. GF6PTA_no_1_fwd_complex_formation
   PAS_chr2-1_0626_folding => GF6PTA_no_1_fwd_complex  (cytoplasm)

10461. GHMT2r_no_1_fwd_complex_formation
   PAS_chr4_0415_folding => GHMT2r_no_1_fwd_complex  (cytoplasm)

10462. GHMT2r_no_1_rvs_complex_formation
   PAS_chr4_0415_folding => GHMT2r_no_1_rvs_complex  (cytoplasm)

10463. GK1_no_1_fwd_complex_formation
   PAS_chr2-2_0219_folding => GK1_no_1_fwd_complex  (cytoplasm)

10464. GK1_no_1_rvs_complex_formation
   PAS_chr2-2_0219_folding => GK1_no_1_rvs_complex  (cytoplasm)

10465. GLCGSD_no_2_fwd_complex_formation
   PAS_chr2-2_0437_folding => GLCGSD_no_2_fwd_complex  (cytoplasm)

10466. GLCP_no_1_fwd_complex_formation
   PAS_chr2-1_0173_folding => GLCP_no_1_fwd_complex  (cytoplasm)

10467. GLCS2_no_1_fwd_complex_formation
   PAS_chr4_0847_folding => GLCS2_no_1_fwd_complex  (cytoplasm)

10468. GLCS2_no_2_fwd_complex_formation
   PAS_chr3_0781_folding => GLCS2_no_2_fwd_complex  (cytoplasm)

10469. GLNS_no_1_fwd_complex_formation
   PAS_chr4_0785_folding => GLNS_no_1_fwd_complex  (cytoplasm)

10470. GLNTRS_no_1_fwd_complex_formation
   PAS_chr3_0285_folding => GLNTRS_no_1_fwd_complex  (cytoplasm)

10471. GLPT_no_1_fwd_complex_formation
   PAS_chr3_1025_folding => GLPT_no_1_fwd_complex  (cytoplasm)

10472. GLU5K_no_1_fwd_complex_formation
   PAS_chr3_0294_folding => GLU5K_no_1_fwd_complex  (cytoplasm)

10473. GLUDC_no_1_fwd_complex_formation
   PAS_chr3_0965_folding => GLUDC_no_1_fwd_complex  (cytoplasm)

10474. GLUDC_no_2_fwd_complex_formation
   PAS_chr2-1_0343_folding => GLUDC_no_2_fwd_complex  (cytoplasm)

10475. GLUDxi_no_1_fwd_complex_formation
   PAS_chr2-1_0311_folding => GLUDxi_no_1_fwd_complex  (cytoplasm)

10476. GLUPRT_no_1_fwd_complex_formation
   PAS_chr1-1_0430_folding => GLUPRT_no_1_fwd_complex  (cytoplasm)

10477. GLUSx_no_1_fwd_complex_formation
   PAS_chr3_1024_folding => GLUSx_no_1_fwd_complex  (cytoplasm)

10478. GLUTRS_no_1_fwd_complex_formation
   PAS_chr1-4_0598_folding => GLUTRS_no_1_fwd_complex  (cytoplasm)

10479. GLYK_no_1_fwd_complex_formation
   PAS_chr4_0783_folding => GLYK_no_1_fwd_complex  (cytoplasm)

10480. GLYOX_no_1_fwd_complex_formation
   PAS_chr3_0783_folding => GLYOX_no_1_fwd_complex  (cytoplasm)

10481. GLYTRS_no_1_fwd_complex_formation
   PAS_chr3_0376_folding => GLYTRS_no_1_fwd_complex  (cytoplasm)

10482. GMPS2_no_1_fwd_complex_formation
   PAS_chr1-3_0191_folding => GMPS2_no_1_fwd_complex  (cytoplasm)

10483. GND_no_1_fwd_complex_formation
   PAS_chr3_0277_folding => GND_no_1_fwd_complex  (cytoplasm)

10484. GPDDA1_no_1_fwd_complex_formation
   PAS_chr2-2_0314_folding => GPDDA1_no_1_fwd_complex  (cytoplasm)

10485. GRTT_no_1_fwd_complex_formation
   PAS_chr1-4_0314_folding => GRTT_no_1_fwd_complex  (cytoplasm)

10486. GRTT_no_2_fwd_complex_formation
   PAS_chr3_1007_folding => GRTT_no_2_fwd_complex  (cytoplasm)

10487. GTHO_no_1_fwd_complex_formation
   PAS_chr2-1_0060_folding => GTHO_no_1_fwd_complex  (cytoplasm)

10488. GTHPm_no_2_fwd_complex_formation
   PAS_chr2-2_0382_folding => GTHPm_no_2_fwd_complex  (cytoplasm)

10489. GTHS_no_1_fwd_complex_formation
   PAS_chr1-4_0496_folding => GTHS_no_1_fwd_complex  (cytoplasm)

10490. GTPCII_no_1_fwd_complex_formation
   PAS_chr2-1_0736_folding => GTPCII_no_1_fwd_complex  (cytoplasm)

10491. GTPH1_no_2_fwd_complex_formation
   PAS_chr3_1255_folding => GTPH1_no_2_fwd_complex  (cytoplasm)

10492. GUAD_no_1_fwd_complex_formation
   PAS_chr1-4_0524_folding => GUAD_no_1_fwd_complex  (cytoplasm)

10493. GUAPRT_no_1_fwd_complex_formation
   PAS_chr3_0887_folding => GUAPRT_no_1_fwd_complex  (cytoplasm)

10494. HACD10p_no_2_fwd_complex_formation
   PAS_chr4_0988_folding => HACD10p_no_2_fwd_complex  (cytoplasm)

10495. HACD10p_no_2_rvs_complex_formation
   PAS_chr4_0988_folding => HACD10p_no_2_rvs_complex  (cytoplasm)

10496. HACD4p_no_2_fwd_complex_formation
   PAS_chr4_0988_folding => HACD4p_no_2_fwd_complex  (cytoplasm)

10497. HACD4p_no_2_rvs_complex_formation
   PAS_chr4_0988_folding => HACD4p_no_2_rvs_complex  (cytoplasm)

10498. HACD5p_no_2_fwd_complex_formation
   PAS_chr4_0988_folding => HACD5p_no_2_fwd_complex  (cytoplasm)

10499. HACD5p_no_2_rvs_complex_formation
   PAS_chr4_0988_folding => HACD5p_no_2_rvs_complex  (cytoplasm)

10500. HACD6p_no_2_fwd_complex_formation
   PAS_chr4_0988_folding => HACD6p_no_2_fwd_complex  (cytoplasm)

10501. HACD6p_no_2_rvs_complex_formation
   PAS_chr4_0988_folding => HACD6p_no_2_rvs_complex  (cytoplasm)

10502. HACD7p_no_2_fwd_complex_formation
   PAS_chr4_0988_folding => HACD7p_no_2_fwd_complex  (cytoplasm)

10503. HACD7p_no_2_rvs_complex_formation
   PAS_chr4_0988_folding => HACD7p_no_2_rvs_complex  (cytoplasm)

10504. HACD8p_no_2_fwd_complex_formation
   PAS_chr4_0988_folding => HACD8p_no_2_fwd_complex  (cytoplasm)

10505. HACD8p_no_2_rvs_complex_formation
   PAS_chr4_0988_folding => HACD8p_no_2_rvs_complex  (cytoplasm)

10506. HCITSm_no_2_fwd_complex_formation
   PAS_chr1-1_0313_folding => HCITSm_no_2_fwd_complex  (cytoplasm)

10507. HCYSMT_no_1_fwd_complex_formation
   PAS_chr4_0664_folding => HCYSMT_no_1_fwd_complex  (cytoplasm)

10508. HCYSMT_no_2_fwd_complex_formation
   PAS_chr2-1_0160_folding => HCYSMT_no_2_fwd_complex  (cytoplasm)

10509. HETZK_no_1_fwd_complex_formation
   PAS_chr3_0648_folding => HETZK_no_1_fwd_complex  (cytoplasm)

10510. HETZK_no_2_fwd_complex_formation
   PAS_chr3_0843_folding => HETZK_no_2_fwd_complex  (cytoplasm)

10511. HEX1_no_1_fwd_complex_formation
   PAS_chr3_1192_folding => HEX1_no_1_fwd_complex  (cytoplasm)

10512. HEX1_no_2_fwd_complex_formation
   PAS_chr4_0624_folding => HEX1_no_2_fwd_complex  (cytoplasm)

10513. HEX1_no_3_fwd_complex_formation
   PAS_chr1-4_0447_folding => HEX1_no_3_fwd_complex  (cytoplasm)

10514. HEX1_no_4_fwd_complex_formation
   PAS_chr1-4_0561_folding => HEX1_no_4_fwd_complex  (cytoplasm)

10515. HEX4_no_1_fwd_complex_formation
   PAS_chr3_1192_folding => HEX4_no_1_fwd_complex  (cytoplasm)

10516. HEX4_no_2_fwd_complex_formation
   PAS_chr4_0624_folding => HEX4_no_2_fwd_complex  (cytoplasm)

10517. HEX4_no_3_fwd_complex_formation
   PAS_chr1-4_0447_folding => HEX4_no_3_fwd_complex  (cytoplasm)

10518. HEX4_no_4_fwd_complex_formation
   PAS_chr1-4_0561_folding => HEX4_no_4_fwd_complex  (cytoplasm)

10519. HEX7_no_1_fwd_complex_formation
   PAS_chr3_1192_folding => HEX7_no_1_fwd_complex  (cytoplasm)

10520. HEX7_no_2_fwd_complex_formation
   PAS_chr4_0624_folding => HEX7_no_2_fwd_complex  (cytoplasm)

10521. HEX7_no_3_fwd_complex_formation
   PAS_chr1-4_0447_folding => HEX7_no_3_fwd_complex  (cytoplasm)

10522. HEX7_no_4_fwd_complex_formation
   PAS_chr1-4_0561_folding => HEX7_no_4_fwd_complex  (cytoplasm)

10523. HISTP_no_1_fwd_complex_formation
   PAS_chr1-1_0397_folding => HISTP_no_1_fwd_complex  (cytoplasm)

10524. HKYNH_no_1_fwd_complex_formation
   PAS_chr3_1194_folding => HKYNH_no_1_fwd_complex  (cytoplasm)

10525. HMBS_no_1_fwd_complex_formation
   PAS_chr1-4_0303_folding => HMBS_no_1_fwd_complex  (cytoplasm)

10526. HMGCOAS_no_1_fwd_complex_formation
   PAS_chr2-1_0191_folding => HMGCOAS_no_1_fwd_complex  (cytoplasm)

10527. HMGCOAS_no_1_rvs_complex_formation
   PAS_chr2-1_0191_folding => HMGCOAS_no_1_rvs_complex  (cytoplasm)

10528. HPPKm_no_1_fwd_complex_formation
   PAS_chr2-2_0302_folding => HPPKm_no_1_fwd_complex  (cytoplasm)

10529. HSDxi_no_1_fwd_complex_formation
   PAS_chr1-4_0049_folding => HSDxi_no_1_fwd_complex  (cytoplasm)

10530. HSDyi_no_1_fwd_complex_formation
   PAS_chr1-4_0049_folding => HSDyi_no_1_fwd_complex  (cytoplasm)

10531. HSERTA_no_1_fwd_complex_formation
   PAS_chr4_0865_folding => HSERTA_no_1_fwd_complex  (cytoplasm)

10532. HSK_no_1_fwd_complex_formation
   PAS_chr3_0899_folding => HSK_no_1_fwd_complex  (cytoplasm)

10533. HSTPT_no_1_fwd_complex_formation
   PAS_chr2-1_0684_folding => HSTPT_no_1_fwd_complex  (cytoplasm)

10534. HXPRT_no_1_fwd_complex_formation
   PAS_chr2-1_0681_folding => HXPRT_no_1_fwd_complex  (cytoplasm)

10535. HXPRT_no_2_fwd_complex_formation
   PAS_chr3_0887_folding => HXPRT_no_2_fwd_complex  (cytoplasm)

10536. ICL_no_1_fwd_complex_formation
   PAS_chr1-4_0338_folding => ICL_no_1_fwd_complex  (cytoplasm)

10537. GLYCLTDy_no_1_fwd_complex_formation
   PAS_chr4_0593_folding => GLYCLTDy_no_1_fwd_complex  (cytoplasm)

10538. GLYCLTDy_no_1_rvs_complex_formation
   PAS_chr4_0593_folding => GLYCLTDy_no_1_rvs_complex  (cytoplasm)

10539. IG3PS_no_1_fwd_complex_formation
   PAS_chr4_0703_folding => IG3PS_no_1_fwd_complex  (cytoplasm)

10540. IGPDH_no_1_fwd_complex_formation
   PAS_chr3_0788_folding => IGPDH_no_1_fwd_complex  (cytoplasm)

10541. IGPS_no_1_fwd_complex_formation
   PAS_chr3_0962_folding => IGPS_no_1_fwd_complex  (cytoplasm)

10542. ILETRS_no_1_fwd_complex_formation
   PAS_chr4_0709_folding => ILETRS_no_1_fwd_complex  (cytoplasm)

10543. IMPC_no_1_fwd_complex_formation
   PAS_chr2-1_0660_folding => IMPC_no_1_fwd_complex  (cytoplasm)

10544. IMPC_no_1_rvs_complex_formation
   PAS_chr2-1_0660_folding => IMPC_no_1_rvs_complex  (cytoplasm)

10545. IPDDI_no_1_fwd_complex_formation
   PAS_chr1-4_0429_folding => IPDDI_no_1_fwd_complex  (cytoplasm)

10546. IPDDI_no_1_rvs_complex_formation
   PAS_chr1-4_0429_folding => IPDDI_no_1_rvs_complex  (cytoplasm)

10547. IPMD_no_1_fwd_complex_formation
   PAS_chr3_0039_folding => IPMD_no_1_fwd_complex  (cytoplasm)

10548. IPPMIa_no_1_fwd_complex_formation
   PAS_chr2-1_0368_folding => IPPMIa_no_1_fwd_complex  (cytoplasm)

10549. IPPMIa_no_1_rvs_complex_formation
   PAS_chr2-1_0368_folding => IPPMIa_no_1_rvs_complex  (cytoplasm)

10550. IPPMIb_no_1_fwd_complex_formation
   PAS_chr2-1_0368_folding => IPPMIb_no_1_fwd_complex  (cytoplasm)

10551. IPPMIb_no_1_rvs_complex_formation
   PAS_chr2-1_0368_folding => IPPMIb_no_1_rvs_complex  (cytoplasm)

10552. IPPS_no_1_fwd_complex_formation
   PAS_chr2-1_0415_folding => IPPS_no_1_fwd_complex  (cytoplasm)

10553. KYN_no_1_fwd_complex_formation
   PAS_chr3_1194_folding => KYN_no_1_fwd_complex  (cytoplasm)

10554. LEUTRS_no_1_fwd_complex_formation
   PAS_chr4_0393_folding => LEUTRS_no_1_fwd_complex  (cytoplasm)

10555. LEUTRSm_no_1_fwd_complex_formation
   PAS_chr1-4_0534_folding => LEUTRSm_no_1_fwd_complex  (cytoplasm)

10556. LNSTLS_no_1_fwd_complex_formation
   PAS_chr2-1_0391_folding => LNSTLS_no_1_fwd_complex  (cytoplasm)

10557. LYSTRS_no_1_fwd_complex_formation
   PAS_chr3_0949_folding => LYSTRS_no_1_fwd_complex  (cytoplasm)

10558. MALS_no_1_fwd_complex_formation
   PAS_chr4_0191_folding => MALS_no_1_fwd_complex  (cytoplasm)

10559. MALSp_no_1_fwd_complex_formation
   PAS_chr4_0191_folding => MALSp_no_1_fwd_complex  (cytoplasm)

10560. MALtm_no_1_fwd_complex_formation
   PAS_chr1-1_0402_folding => MALtm_no_1_fwd_complex  (cytoplasm)

10561. MAN1PT_no_1_fwd_complex_formation
   PAS_chr2-1_0093_folding => MAN1PT_no_1_fwd_complex  (cytoplasm)

10562. MAN1PT_no_2_fwd_complex_formation
   PAS_chr3_0870_folding => MAN1PT_no_2_fwd_complex  (cytoplasm)

10563. MAN6PI_no_1_fwd_complex_formation
   PAS_chr3_1115_folding => MAN6PI_no_1_fwd_complex  (cytoplasm)

10564. MAN6PI_no_1_rvs_complex_formation
   PAS_chr3_1115_folding => MAN6PI_no_1_rvs_complex  (cytoplasm)

10565. MCOATAm_no_4_fwd_complex_formation
   PAS_chr2-1_0224_folding => MCOATAm_no_4_fwd_complex  (cytoplasm)

10566. MCOATAm_no_4_rvs_complex_formation
   PAS_chr2-1_0224_folding => MCOATAm_no_4_rvs_complex  (cytoplasm)

10567. MDH_no_1_fwd_complex_formation
   PAS_chr4_0815_folding => MDH_no_1_fwd_complex  (cytoplasm)

10568. MDH_no_1_rvs_complex_formation
   PAS_chr4_0815_folding => MDH_no_1_rvs_complex  (cytoplasm)

10569. MDHp_no_1_fwd_complex_formation
   PAS_chr4_0815_folding => MDHp_no_1_fwd_complex  (cytoplasm)

10570. MDHp_no_1_rvs_complex_formation
   PAS_chr4_0815_folding => MDHp_no_1_rvs_complex  (cytoplasm)

10571. MDRPD_no_1_fwd_complex_formation
   PAS_chr4_0280_folding => MDRPD_no_1_fwd_complex  (cytoplasm)

10572. METAT_no_1_fwd_complex_formation
   PAS_chr3_0876_folding => METAT_no_1_fwd_complex  (cytoplasm)

10573. METS_no_1_fwd_complex_formation
   PAS_chr2-1_0160_folding => METS_no_1_fwd_complex  (cytoplasm)

10574. METS_no_2_fwd_complex_formation
   PAS_chr4_0664_folding => METS_no_2_fwd_complex  (cytoplasm)

10575. METTRS_no_1_fwd_complex_formation
   PAS_chr2-1_0346_folding => METTRS_no_1_fwd_complex  (cytoplasm)

10576. MEVK1_no_1_fwd_complex_formation
   PAS_chr1-3_0187_folding => MEVK1_no_1_fwd_complex  (cytoplasm)

10577. MI1PP_no_1_fwd_complex_formation
   PAS_chr4_0730_folding => MI1PP_no_1_fwd_complex  (cytoplasm)

10578. MTHFR3_no_1_fwd_complex_formation
   PAS_chr2-2_0145_folding => MTHFR3_no_1_fwd_complex  (cytoplasm)

10579. MTHFR3_no_2_fwd_complex_formation
   PAS_chr2-2_0182_folding => MTHFR3_no_2_fwd_complex  (cytoplasm)

10580. MTRI_no_1_fwd_complex_formation
   PAS_chr1-4_0545_folding => MTRI_no_1_fwd_complex  (cytoplasm)

10581. MTRI_no_1_rvs_complex_formation
   PAS_chr1-4_0545_folding => MTRI_no_1_rvs_complex  (cytoplasm)

10582. NADK_no_1_fwd_complex_formation
   PAS_chr4_0912_folding => NADK_no_1_fwd_complex  (cytoplasm)

10583. NADKm_no_2_fwd_complex_formation
   PAS_chr4_0912_folding => NADKm_no_2_fwd_complex  (cytoplasm)

10584. NADS1_no_1_fwd_complex_formation
   PAS_chr4_0233_folding => NADS1_no_1_fwd_complex  (cytoplasm)

10585. NAPRT_no_1_fwd_complex_formation
   PAS_chr2-1_0221_folding => NAPRT_no_1_fwd_complex  (cytoplasm)

10586. NAPRTm_no_1_fwd_complex_formation
   PAS_chr2-1_0221_folding => NAPRTm_no_1_fwd_complex  (cytoplasm)

10587. NDPK1_no_1_fwd_complex_formation
   PAS_chr2-2_0059_folding => NDPK1_no_1_fwd_complex  (cytoplasm)

10588. NDPK1_no_1_rvs_complex_formation
   PAS_chr2-2_0059_folding => NDPK1_no_1_rvs_complex  (cytoplasm)

10589. NDPK1_no_2_fwd_complex_formation
   PAS_chr2-1_0769_folding => NDPK1_no_2_fwd_complex  (cytoplasm)

10590. NDPK1_no_2_rvs_complex_formation
   PAS_chr2-1_0769_folding => NDPK1_no_2_rvs_complex  (cytoplasm)

10591. NDPK2_no_1_fwd_complex_formation
   PAS_chr2-2_0059_folding => NDPK2_no_1_fwd_complex  (cytoplasm)

10592. NDPK2_no_1_rvs_complex_formation
   PAS_chr2-2_0059_folding => NDPK2_no_1_rvs_complex  (cytoplasm)

10593. NDPK3_no_1_fwd_complex_formation
   PAS_chr2-2_0059_folding => NDPK3_no_1_fwd_complex  (cytoplasm)

10594. NDPK3_no_1_rvs_complex_formation
   PAS_chr2-2_0059_folding => NDPK3_no_1_rvs_complex  (cytoplasm)

10595. NDPK4_no_1_fwd_complex_formation
   PAS_chr2-2_0059_folding => NDPK4_no_1_fwd_complex  (cytoplasm)